INOSITOL PHOSPHATE METABOLISM in an organism or community that the file does not name
Subsystem of reduced_model_S42 (LewisLabUCSD/iCHO3K), a genome-scale metabolic model of an organism or community that the file does not name. It holds 51 reactions and 103 genes.

- h2o + 1-phosphatidyl-1d-myo-inositol 5-phosphate(3-) → phosphate + 1-phosphatidyl-1d-myo-inositol(1-) in the Golgi apparatus. Phosphatidylinositol-3, 4, 5-Trisphosphate 3-Phosphatase, encoded by LOC100753123 or Pten.
- udp-n-acetyl-d-glucosamine + 1-phosphatidyl-1d-myo-inositol(1-) → H+ + udp c9h11n2o12p2 + 6-(n-acetyl-alpha-d-glucosaminyl)-1-phosphatidyl-1d-myo-inositol(1-) in the endoplasmic reticulum. Phosphatidylinositol N-Acetylglucosaminyltransferase, encoded by Pigq or Pigh or Pigc or Pyurf or Piga or LOC100769454 or Pigy.
- h2o + 6-(n-acetyl-alpha-d-glucosaminyl)-1-phosphatidyl-1d-myo-inositol(1-) → acetate + 6-(alpha-d-glucosaminyl)-1-phosphatidyl-1d-myo-inositol in the endoplasmic reticulum. N-Acetylglucosaminylphosphatidylinositol Deacetylase, encoded by Pigl.
- palmitoyl-coa (n-c16:0coa) + 6-(alpha-d-glucosaminyl)-1-phosphatidyl-1d-myo-inositol → CoA + glucosaminyl-acylphosphatidylinositol in the endoplasmic reticulum. HMR_7187, encoded by Pigw.
- d-glucose 6-phosphate → 1d-myo-inositol 1-phosphate(2-) in the cytosol. Myo-Inositol-1-Phosphate Synthase (EC 5.5.1.4), encoded by Isyna1.
- h2o + 1d-myo-inositol 1-phosphate(2-) → phosphate + myo-inositol in the cytosol. myo-inositol 1-phosphatase (EC 3.1.3.25), encoded by Impa1 or Impa2 or Mtmr1 or Mtmr2.
- d-glucose 6-phosphate → 1d-myo-inositol 3-phosphate(2-) in the cytosol. 1D-Myo-Inositol-3-Phosphate Lyase (Isomerizing) (EC 5.5.1.4), encoded by Isyna1.
- h2o + 1d-myo-inositol 3-phosphate(2-) → phosphate + myo-inositol in the cytosol. myo-inositol 3-phosphatase (EC 3.1.3.25), encoded by Impa1 or Impa2.
- h2o + 1-phosphatidyl-1d-myo-inositol 3-phosphate(3-) → phosphate + 1-phosphatidyl-1d-myo-inositol(1-) in the nucleus. phosphatidylinositol-3-phosphate 3-phosphatase, nuclear, encoded by Pten.
- atp c10h12n5o13p3 + 1-phosphatidyl-1d-myo-inositol(1-) → H+ + adp c10h12n5o10p2 + 1-phosphatidyl-1d-myo-inositol 5-phosphate(3-) in the nucleus. phosphatidylinositol 5-kinase, nuclear, encoded by Pip5k1a or Pip5k1c or LOC100750926.
- h2o + 1-phosphatidyl-1d-myo-inositol 3,5-bisphosphate(5-) → phosphate + 1-phosphatidyl-1d-myo-inositol 3-phosphate(3-) in the cytosol. HMR 6545, encoded by Mtmr7 or Phpt1 or Mtmr1 or Mtmr2 or Tns2 or Nt5dc3 or Fig4 or Plppr5 or Nt5c or Sgpp1 or Ctdspl2 or Ptprq or Mtmr6 or Dusp11 or Ptpdc1 or Plpp7 or Sgpp2 or Mtmr14 or Inppl1 or Pmpca or Inpp5f or Nt5m or Plpp6 or Sacm1l or LOC100758361.
- atp c10h12n5o13p3 + 1-phosphatidyl-1d-myo-inositol 3-phosphate(3-) → H+ + adp c10h12n5o10p2 + 1-phosphatidyl-1d-myo-inositol 3,4-bisphosphate(5-) in the cytosol. phosphatidylinositol 3-phosphate 4-kinase, encoded by LOC100750926 or Pip5k1a or Pip5k1c or Pip4k2b or Pip4k2a.
- h2o + 1-phosphatidyl-1d-myo-inositol 3,4-bisphosphate(5-) → phosphate + 1-phosphatidyl-1d-myo-inositol 4-phosphate(3-) in the cytosol. Phosphatidylinositol-3, 4, 5-Trisphosphate 3-Phosphatase (EC 3.1.3.64, 3.1.3.67), encoded by Pten or LOC100753123.
- atp c10h12n5o13p3 + 1-phosphatidyl-1d-myo-inositol 4-phosphate(3-) → H+ + adp c10h12n5o10p2 + 1-phosphatidyl-1d-myo-inositol 3,4-bisphosphate(5-) in the cytosol. phosphatidylinositol 4-phosphate 3-kinase, encoded by ((Pik3ca or Pik3cb or Pik3cd) and (Pik3r1 or Pik3r2 or LOC100774067)) or (Pik3cg and (Pik3r5 or Pik3r6)) or Pik3c2g or Pik3c2a or Pik3c2b.
- atp c10h12n5o13p3 + 1-phosphatidyl-1d-myo-inositol 3,4-bisphosphate(5-) → H+ + adp c10h12n5o10p2 + 1-phosphatidyl-1d-myo-inositol 3,4,5-trisphosphate(7-) in the cytosol. phosphatidylinositol 3,4-bisphosphate 5-kinase, encoded by LOC100750926 or Pip5k1a or Pip5k1c.
- h2o + 1-phosphatidyl-1d-myo-inositol 3,4,5-trisphosphate(7-) → phosphate + 1-phosphatidyl-1d-myo-inositol 3,5-bisphosphate(5-) in the cytosol. Phosphatidylinositol-3, 4, 5-Trisphosphate 3-Phosphatase, encoded by LOC100753123 or Pten.
- atp c10h12n5o13p3 + 1-phosphatidyl-1d-myo-inositol 3,5-bisphosphate(5-) → H+ + adp c10h12n5o10p2 + 1-phosphatidyl-1d-myo-inositol 3,4,5-trisphosphate(7-) in the cytosol. 1-Phosphatidylinositol-4-Phosphate 5-Kinase, encoded by LOC100750926 or Pip5k1a or Pip5kl1 or Pip5k1c.
- h2o + 1-phosphatidyl-1d-myo-inositol 3,4,5-trisphosphate(7-) → phosphate + phosphatidylinositol 4,5-bisphosphate in the cytosol. phosphatidylinositol-3,4,5-trisphosphate 3-phosphatase, encoded by Pten or LOC100753123.
- atp c10h12n5o13p3 + phosphatidylinositol 4,5-bisphosphate → H+ + adp c10h12n5o10p2 + 1-phosphatidyl-1d-myo-inositol 3,4,5-trisphosphate(7-) in the cytosol. phosphatidylinositol 4,5-bisphosphate 3-kinase, encoded by (Pik3ca or Pik3cb or Pik3cd) and (Pik3r1 or Pik3r2 or LOC100774067).
- h2o + 1-phosphatidyl-1d-myo-inositol 3,4,5-trisphosphate(7-) → phosphate + 1-phosphatidyl-1d-myo-inositol 3,4-bisphosphate(5-) in the cytosol. phosphatidylinositol-3,4,5-trisphosphate 5-phosphatase, encoded by Inpp5b or Inpp5j or Inpp5d or Inppl1 or Synj2 or Inpp5e or Synj1 or Inpp5j or Synj1 or Inpp5a.
- h2o + phosphatidylinositol 4,5-bisphosphate → phosphate + 1-phosphatidyl-1d-myo-inositol 5-phosphate(3-) in the cytosol. phosphatidylinositol-4,5-bisphosphate 4-phosphatase, encoded by Pip4p1 or Pip4p2.
- h2o + 1-phosphatidyl-1d-myo-inositol 5-phosphate(3-) → phosphate + 1-phosphatidyl-1d-myo-inositol(1-) in the cytosol. Phosphatidylinositol-3, 4, 5-Trisphosphate 3-Phosphatase, encoded by LOC100753123 or Pten.
- atp c10h12n5o13p3 + 1-phosphatidyl-1d-myo-inositol(1-) → H+ + adp c10h12n5o10p2 + 1-phosphatidyl-1d-myo-inositol 3-phosphate(3-) in the cytosol. phosphatidylinositol 3-kinase, encoded by ((Pik3ca or Pik3cb or Pik3cd) and (Pik3r1 or Pik3r2 or LOC100774067)) or (Pik3cg and (Pik3r5 or Pik3r6)) or (Pik3c3 and Pik3r4) or Pik3c2g or Pik3c2a or Pik3c2b.
- atp c10h12n5o13p3 + 1-phosphatidyl-1d-myo-inositol 3-phosphate(3-) → H+ + adp c10h12n5o10p2 + 1-phosphatidyl-1d-myo-inositol 3,5-bisphosphate(5-) in the cytosol. phosphatidylinositol 3-phosphate 5-kinase, encoded by LOC100750926 or Pip5k1c or Pip5k1a or Pikfyve.
- atp c10h12n5o13p3 + 1-phosphatidyl-1d-myo-inositol(1-) → H+ + adp c10h12n5o10p2 + 1-phosphatidyl-1d-myo-inositol 5-phosphate(3-) in the cytosol. phosphatidylinositol 5-kinase, encoded by Pip5k1a or Pip5k1c or LOC100750926.
- atp c10h12n5o13p3 + 1-phosphatidyl-1d-myo-inositol 5-phosphate(3-) → H+ + adp c10h12n5o10p2 + 1-phosphatidyl-1d-myo-inositol 3,5-bisphosphate(5-) in the cytosol. phosphatidylinositol-5-phosphate 3-kinase, encoded by (Pik3r1 and Pik3cb) or (Pik3r5 and Pik3cg) or (Pik3r1 and Pik3ca) or Pik3c2b or Pik3c2a or (Pik3cd and Pik3r2) or (Pik3r2 and Pik3cb) or Pik3c2g or (Pik3ca and LOC100774067) or Pik3cg or (Pik3cb and LOC100774067) or (Pik3cd and Pik3r1) or (Pik3r2 and Pik3ca) or Pik3c3 or (Pik3cd and LOC100774067).
- atp c10h12n5o13p3 + 1-phosphatidyl-1d-myo-inositol 5-phosphate(3-) → H+ + adp c10h12n5o10p2 + phosphatidylinositol 4,5-bisphosphate in the cytosol. phosphatidylinositol-5-phosphate 4-kinase, encoded by Pip4k2c or Pip4k2a or Pip4k2b.
- h2o + phosphatidylinositol 4,5-bisphosphate → phosphate + 1-phosphatidyl-1d-myo-inositol 4-phosphate(3-) in the cytosol. phosphatidylinositol-4,5-bisphosphate 5-phosphatase, encoded by Inpp5b or Synj1 or Inpp5e or Inpp5j or Inpp5k or Synj2 or Ocrl.
- h2o + 1-phosphatidyl-1d-myo-inositol 4-phosphate(3-) → H+ + Diacylglycerol + 1d-myo-inositol 1,4-bisphosphate in the cytosol. phosphatidylinositol 4-phosphate phospholipase C, encoded by Plcz1 or Plcd3 or Plcxd2 or Plcd1 or Plce1 or Plcg2 or Plcb4 or Plcb1 or Plcb3 or Plcg1 or Plcl1 or Plcb2 or Plch2 or Plch1 or Plcd4.
- h2o + 1d-myo-inositol 1,4-bisphosphate → phosphate + 1d-myo-inositol 4-phosphate(2-) in the cytosol. inositol-1,4-bisphosphate 1-phosphatase (EC 3.1.3.57), encoded by LOC100755639 or Inpp1.
- h2o + 1d-myo-inositol 4-phosphate(2-) → phosphate + myo-inositol in the cytosol. myo-inositol 4-phosphatase (EC 3.1.3.25), encoded by Impa1 or Impa2.
- h2o + phosphatidylinositol 4,5-bisphosphate → H+ + Diacylglycerol + 1d myo inositol 1 4 5 trisphosphate c6h9o15p3 in the cytosol. phosphatidylinositol 4,5-bisphosphate phospholipase C, encoded by Plcz1 or Plcd3 or Plcxd2 or Plch1 or Plce1 or Plcg2 or Plcb4 or Plcb1 or Plcb3 or Plcg1 or Plcl1 or Plcd4 or Plcb2 or Plch2 or Plcd1.
- atp c10h12n5o13p3 + 1d myo inositol 1 4 5 trisphosphate c6h9o15p3 → H+ + adp c10h12n5o10p2 + 1d myo inositol 1 3 4 5 tetrakisphosphate c6h8o18p4 in the cytosol. inositol-1,4,5-trisphosphate 3-kinase, encoded by Itpka or Itpkc or Itpkb.
- h2o + 1d myo inositol 1 3 4 5 tetrakisphosphate c6h8o18p4 → phosphate + 1d myo inositol 1 4 5 trisphosphate c6h9o15p3 in the cytosol. D-Myo-Inositol 1, 3, 4, 5-Tetrakisphosphate 3-Phosphohydrolase, encoded by Minpp1.
- h2o + 1d myo inositol 1 4 5 trisphosphate c6h9o15p3 → phosphate + 1d-myo-inositol 1,4-bisphosphate in the cytosol. inositol-1,4,5-trisphosphate 5-phosphatase, encoded by Inpp5d or Synj1 or Inppl1 or Inpp5j or Synj1 or Inpp5j or Inpp5b or Inpp5e or Inpp5a.
- h2o + 1d myo inositol 1 3 4 5 tetrakisphosphate c6h8o18p4 → phosphate + 1d-myo-inositol 1,3,4-trisphosphate in the cytosol. inositol-1,3,4,5-trisphosphate 5-phosphatase, encoded by Inpp5d or Synj1 or Inppl1 or Inpp5j or Synj1 or Inpp5j or Inpp5b or Inpp5e or Inpp5a.
- atp c10h12n5o13p3 + 1d-myo-inositol 1,3,4-trisphosphate → H+ + adp c10h12n5o10p2 + 1d myo inositol 1 3 4 5 tetrakisphosphate c6h8o18p4 in the cytosol. ATP:1D-Myo-Inositol-1, 3, 4-Trisphosphate 5-Phosphotransferase, encoded by Itpk1.
- h2o + 1-phosphatidyl-1d-myo-inositol(1-) → H+ + Diacylglycerol + 1d-myo-inositol 1-phosphate(2-) in the cytosol. phosphatidylinositol phospholipase C, encoded by Plcb1 or Plcg2 or Plch1 or Plcd3 or Plcz1 or Plcd4 or Plch2 or Plcg1 or Plce1 or Plcxd2 or Plcb4 or Plcb3 or Plcl1 or Plcb2 or Plcd1.
- atp c10h12n5o13p3 + Phytic acid → H+ + adp c10h12n5o10p2 + 5 diphosphoinositol pentakisphosphate c6h6o27p7 in the cytosol. ATP:1D-Myo-Inositol-Hexakisphosphate 5-Phosphotransferase, encoded by Ip6k2 or Ppip5k2 or Ip6k3 or Ppip5k1 or Ip6k1.
- atp c10h12n5o13p3 + h2o + 5 diphosphoinositol pentakisphosphate c6h6o27p7 → diphosphate + adp c10h12n5o10p2 + Phytic acid in the cytosol. ATP:1D-Myo-Inositol-5-Diphosphate-Pentakisphosphate Phosphotransferase, encoded by Ppip5k2 or Ppip5k1.
- h2o + Phytic acid → H+ + phosphate + myo-inositol 1,3,4,5,6-pentakisphosphate(10-) in the cytosol. inositol-1,2,3,4,5,6-hexaphosphate 2-phosphatase, encoded by Minpp1.
- atp c10h12n5o13p3 + myo-inositol 1,3,4,5,6-pentakisphosphate(10-) → adp c10h12n5o10p2 + Phytic acid in the cytosol. inositol-1,3,4,5,6-pentakisphosphate 2-kinase, encoded by Ippk.
- h2o + Phytic acid → H+ + phosphate + myo-inositol 1,3,4,5,6-pentakisphosphate(10-) in the cytosol. diphosphoinositol-1,3,4,6-tetrakisphosphate diphosphohydrolase, encoded by Ip6k3 or Ip6k1 or LOC100758392 or Nudt4 or LOC103158569.
- h2o + 5 diphosphoinositol pentakisphosphate c6h6o27p7 → phosphate + Phytic acid in the cytosol. 5-diphosphoinositol-1,2,3,4,6-pentakisphosphate diphosphohydrolase (EC 3.6.1.52), encoded by LOC100758392 or Nudt4 or LOC103158569 or Ip6k3 or Ip6k1.
- atp c10h12n5o13p3 + Phytic acid → H+ + adp c10h12n5o10p2 + 5 diphosphoinositol pentakisphosphate c6h6o27p7 in the nucleus. inositol hexakisphosphate kinase, nuclear (EC 2.7.4.21), encoded by Ip6k2 or Ip6k3 or Ip6k1.
- h2o + 5 diphosphoinositol pentakisphosphate c6h6o27p7 → phosphate + Phytic acid in the nucleus. 5-diphosphoinositol-1,2,3,4,6-pentakisphosphate diphosphohydrolase, nuclear (EC 3.6.1.52), encoded by Ip6k2 or Ip6k1 or Ip6k3 or Nudt4 or LOC100758392 or LOC103158569.
- h2o + Phytic acid → H+ + phosphate + myo-inositol 1,3,4,5,6-pentakisphosphate(10-) in the nucleus. diphosphoinositol-1,3,4,6-tetrakisphosphate diphosphohydrolase, nucleus, encoded by Ip6k3 or Ip6k2 or Ip6k1 or LOC100758392 or LOC103158569.
- h2o + 1-phosphatidyl-1d-myo-inositol 3,4,5-trisphosphate(7-) → phosphate + phosphatidylinositol 4,5-bisphosphate in the nucleus. phosphatidylinositol-3,4,5-trisphosphate 3-phosphatase, nuclear, encoded by Pten.
- atp c10h12n5o13p3 + phosphatidylinositol 4,5-bisphosphate → H+ + adp c10h12n5o10p2 + 1-phosphatidyl-1d-myo-inositol 3,4,5-trisphosphate(7-) in the nucleus. phosphatidylinositol 4,5-bisphosphate 3-kinase, nuclear, no gene assigned.
- h2o + 1-phosphatidyl-1d-myo-inositol 3,4-bisphosphate(5-) → phosphate + 1-phosphatidyl-1d-myo-inositol 4-phosphate(3-) in the nucleus. phosphatidylinositol-3,4-bisphosphate 3-phosphatase, nuclear, encoded by Pten.
- atp c10h12n5o13p3 + 1-phosphatidyl-1d-myo-inositol 4-phosphate(3-) → H+ + adp c10h12n5o10p2 + 1-phosphatidyl-1d-myo-inositol 3,4-bisphosphate(5-) in the nucleus. phosphatidylinositol 4-phosphate 3-kinase, nuclear, no gene assigned.

Genes: Mtmr7, Phpt1, Mtmr1, Mtmr2, Tns2, Nt5dc3, Fig4, Plppr5, Nt5c, Sgpp1, Ctdspl2, Ptprq, Mtmr6, Dusp11, Ptpdc1, Plpp7, Sgpp2, Mtmr14, Inppl1, Pmpca, Inpp5f, Nt5m, Plpp6, Sacm1l, LOC100758361, LOC100753123, Pten, Minpp1, Itpk1, LOC100750926, Pip5k1a, Pip5kl1, Pip5k1c, Pigq, Pigh, Pigc, Pyurf, Piga, LOC100769454, Pigy, Pigl, Pigw, Ip6k2, Ppip5k2, Ip6k3, Ppip5k1, Ip6k1, Ippk, Inpp5d, Synj1, Inpp5j, Inpp5b, Inpp5e, Inpp5a, Itpka, Itpkc, Itpkb, LOC100755639, Inpp1, Impa1, Impa2, Isyna1, Synj2, Pip4k2b, Pip4k2a, Pikfyve, Pik3ca, Pik3cb, Pik3cd, Pik3r1, Pik3r2, LOC100774067, Pip4p1, Pip4p2, Inpp5k, Ocrl, Plcz1, Plcd3, Plcxd2, Plch1, Plce1, Plcg2, Plcb4, Plcb1, Plcb3, Plcg1, Plcl1, Plcd4, Plcb2, Plch2, Plcd1, Pik3cg, Pik3r5, Pik3r6, Pik3c2g, Pik3c2a, Pik3c2b, Pik3c3, Pip4k2c, Pik3r4, LOC100758392, Nudt4, LOC103158569